Urea cycle in Homo sapiens
Subsystem of matlab (sysbiolux/ISB705MetabolicNetworkModeling), a genome-scale metabolic model of Homo sapiens. It holds 17 reactions and 15 genes.

1. "Glycine Amidinotransferase, Cytosolic" (GLYAMDTRc), EC 2.1.4.1
   Glycine + L-Arginine ⇌ Guanidoacetic acid + Ornithine  (cytosol)
   Genes: GATM

2. "Guanidinoacetate N-Methyltransferase, Cytosolic" (GACMTRc), EC 2.1.1.2
   S-Adenosylmethionine + Guanidoacetic acid ⇌ Hydrogen Ion + S-Adenosylhomocysteine + Creatine  (cytosol)
   Genes: GAMT or GAMT

3. "ATP Creatine Kinase, Cytosolic" (CKc), EC 2.7.3.2
   ATP + Creatine → Hydrogen Ion + ADP + Phosphocreatine  (cytosol)
   Genes: CKB or CKM

4. Diamine N-Acetyltransferase (RE1234C), EC 2.3.1.57
   Acetyl-CoA + Spermidine ⇌ Hydrogen Ion + CoA + N1-Acetylspermidine  (cytosol)

5. RE1235C
   Acetyl-CoA + Spermidine ⇌ Hydrogen Ion + CoA + N8-Acetylspermidine  (cytosol)

6. Creatine Transport To/from Mitochondria via Diffusion (CREATtmdiffir)
   Creatine [cytosol] → Creatine [mitochondrion]

7. ATP Creatine Kinase (CK), EC 2.7.3.2
   ATP + Creatine → Hydrogen Ion + ADP + Phosphocreatine  (mitochondrion)
   Genes: CKMT1B or CKMT2 or CKMT1A

8. "Glutamate-5-Semialdehyde Dehydrogenase, Mitochondrial" (G5SDym), EC 1.2.1.41
   Hydrogen Ion + NADPH + L-Glutamic acid 5-phosphate → NADP + Phosphate + L-Glutamic gamma-semialdehyde  (mitochondrion)
   Genes: ALDH18A1

9. "Ornithine Transaminase Reversible, Mitochondrial" (ORNTArm), EC 2.6.1.13
   Oxoglutaric acid + Ornithine ⇌ L-Glutamic acid + L-Glutamic gamma-semialdehyde  (mitochondrion)
   Genes: OAT

10. L-Glutamate 5-Semialdehyde:NAD+ Oxidoreductase (r0074), EC 1.2.1.88
   H2O + NAD + L-Glutamic gamma-semialdehyde ⇌ 2 Hydrogen Ion + NADH + L-Glutamic acid  (mitochondrion)
   Genes: ALDH4A1

11. "Glutamate 5-Kinase, Mitochondrial" (GLU5Km), EC 2.7.2.11
   L-Glutamic acid + ATP → ADP + L-Glutamic acid 5-phosphate  (mitochondrion)
   Genes: ALDH18A1

12. Phosphocreatine Transport To/from Mitochondria via Diffusion (PCREATtmdiffir)
   Phosphocreatine [mitochondrion] → Phosphocreatine [cytosol]

13. "Sarcosine Dehydrogenase, Mitochondrial" (SARDHm)
   FAD + Tetrahydrofolic acid + Sarcosine → FADH + Glycine + "5,10-Methylene-THF"  (mitochondrion)
   Genes: SARDH

14. Spermine Synthase (SPRMS), EC 2.5.1.16, 2.5.1.22
   S-Adenosylmethioninamine + Spermidine → Hydrogen Ion + Spermine + 5'-Methylthioadenosine  (cytosol)
   Genes: SMS or SRM

15. Urea Transport via Diffusion (UREAtm)
   Urea [cytosol] ⇌ Urea [mitochondrion]
   Genes: AQP9

16. L-Glutamine:Pyruvate Aminotransferase (r0156), EC 2.6.1.15
   Pyruvic acid + L-Glutamine → L-Alanine + 2-Keto-glutaramic acid  (cytosol)

17. 2-Oxoglutaramate Amidohydrolase (r0085), EC 3.5.1.111, 3.5.1.3
   H2O + 2-Keto-glutaramic acid → Oxoglutaric acid + Ammonia  (cytosol)
   Genes: NIT2

Genes: CKMT1B, CKMT2, CKMT1A, CKB, CKM, ALDH18A1, GAMT, GATM, OAT, SARDH, SMS, SRM, AQP9, ALDH4A1, NIT2